Dipeptidases in Saccharomyces cerevisiae S288C
Subsystem of The Consensus Genome-Scale Metabolic Model of Yeast (hongzhonglu/digital_cell_course), a genome-scale metabolic model of Saccharomyces cerevisiae S288C. It holds 12 reactions and 3 genes.

1. Methionine aminopeptidase 2 (MAP 2) (MetAP 2) (EC 3.4.11.18) (Peptidase M)
   H2O + Met-Ala ⇌ L-methionine + L-alanine  (vacuole)
   Genes: MAP2 [YBL091C] or MAP1 [YLR244C]
   Note: added after new annotation (PR #142)

2. Vacuolar aminopeptidase 1 (EC 3.4.11.22) (Aminopeptidase yscI) (Leucine aminopeptidase IV) (LAPIV) (Lysosomal aminopeptidase III) (Polypeptidase) (Vacuolar aminopeptidase I)
   H2O + Ala-Gly ⇌ L-alanine + L-glycine  (vacuole)
   Genes: APE1 [YKL103C]
   Note: added after new annotation (PR #142)

3. Vacuolar aminopeptidase 1 (EC 3.4.11.22) (Aminopeptidase yscI) (Leucine aminopeptidase IV) (LAPIV) (Lysosomal aminopeptidase III) (Polypeptidase) (Vacuolar aminopeptidase I)
   H2O + Ala-Leu ⇌ L-leucine + L-alanine  (vacuole)
   Genes: APE1 [YKL103C]
   Note: added after new annotation (PR #142)

4. dipeptidase, EC 3.4.13.18
   H2O + Gly-Met → L-methionine + L-glycine  (vacuole)
   MetaNetX MNXR123343
   Note: added after the Biolog update (PR #149); rhea:37323;Gly-Met_N Source

5. dipeptidase, EC 3.4.13.18
   H2O + Ala-Asp → L-aspartate + L-alanine  (vacuole)
   MetaNetX MNXR123344
   Note: added after the Biolog update (PR #149); rhea:37267;Ala-Asp_N Source

6. L-alanyl-gamma-L-glutamate peptidase, EC 3.4.13.18
   H2O + Ala-Glu → L-glutamate + L-alanine  (vacuole)
   MetaNetX MNXR101011
   Note: added after the Biolog update (PR #149); rhea:29335;Ala-Glu_N Source

7. cytosol nonspecific dipeptidase, EC 3.4.13.18
   H2O + Ala-Gln → L-glutamine + L-alanine  (vacuole)
   MetaNetX MNXR123345
   Note: added after the Biolog update (PR #149); rhea:37275;Ala-Gln_N Source

8. Cytosol non-specific dipeptidase, EC 3.4.13.18
   H2O + Ala-His → L-histidine + L-alanine  (vacuole)
   MetaNetX MNXR123347
   Note: added after the Biolog update (PR #149); rhea:37283;Ala-His_N Source

9. Cytosol non-specific dipeptidase, EC 3.4.13.18
   H2O + Ala-Thr → L-alanine + L-threonine  (vacuole)
   MetaNetX MNXR123349
   Note: added after the Biolog update (PR #149); rhea:37299;Ala-Thr_N Source

10. Cytosol non-specific dipeptidase, EC 3.4.13.18
   H2O + Gly-Asn → L-asparagine + L-glycine  (vacuole)
   MetaNetX MNXR123350
   Note: added after the Biolog update (PR #149); rhea:37307;Gly-Asn_N Source

11. Cytosol non-specific dipeptidase, EC 3.4.13.18
   H2O + Gly-Gln → L-glutamine + L-glycine  (vacuole)
   MetaNetX MNXR123351
   Note: added after the Biolog update (PR #149); rhea:37315;Gly-Gln_N Source

12. cytosol nonspecific dipeptidase, EC 3.4.13.18
   H2O + Gly-Glu → L-glutamate + L-glycine  (vacuole)
   MetaNetX MNXR123352
   Note: added after the Biolog update (PR #149); rhea:36463;Gly-Glu_N Source